One subsystem of AGORA2 Sarcina nov ERR2221152, a genome-scale metabolic model of Sarcina nov ERR2221152, version 2.01: 11 reactions and 9 genes.

1. adenylsuccinate lyase, EC 4.3.2.2
   N6-(1,2-Dicarboxyethyl)-AMP ⇌ AMP + Fumarate  (cytosol)
   Genes: ERR2221152.contigs.RAST.CDS.3477

2. adenylosuccinate lyase, EC 4.3.2.2
   (S)-2-[5-Amino-1-(5-phospho-D-ribosyl)imidazole-4-carboxamido]succinate ⇌ 5-Amino-1-(5-Phospho-D-ribosyl)imidazole-4-carboxamide + Fumarate  (cytosol)
   Genes: ERR2221152.contigs.RAST.CDS.3477

3. Phosphoribosylaminoimidazolecarboxamide Formyltransferase, EC 2.1.2.3
   10-Formyltetrahydrofolate + 5-Amino-1-(5-Phospho-D-ribosyl)imidazole-4-carboxamide ⇌ 5-Formamido-1-(5-phospho-D-ribosyl)imidazole-4-carboxamide + 5,6,7,8-Tetrahydrofolate  (cytosol)
   Genes: ERR2221152.contigs.RAST.CDS.2402 and ERR2221152.contigs.RAST.CDS.2402

4. IMP Cyclohydrolase, EC 2.1.2.3, 3.5.4.10
   Water + IMP ⇌ 5-Formamido-1-(5-phospho-D-ribosyl)imidazole-4-carboxamide  (cytosol)
   Genes: ERR2221152.contigs.RAST.CDS.2402 and ERR2221152.contigs.RAST.CDS.2402

5. Glutamine Phosphoribosyldiphosphate Amidotransferase, EC 2.4.2.14
   L-glutamine + Water + 5-Phospho-alpha-D-ribose 1-diphosphate → L-glutamate + Diphosphate + 5-Phospho-beta-D-ribosylamine  (cytosol)
   Genes: ERR2221152.contigs.RAST.CDS.2405

6. phosphoribosylglycinamide synthetase, EC 6.3.4.13
   ATP + Glycine + 5-Phospho-beta-D-ribosylamine → ADP + N1-(5-Phospho-D-ribosyl)glycinamide + proton + hydrogenphosphate  (cytosol)
   Genes: ERR2221152.contigs.RAST.CDS.2401

7. phosphoribosylglycinamide formyltransferase, irreversible, EC 2.1.2.2
   10-Formyltetrahydrofolate + N1-(5-Phospho-D-ribosyl)glycinamide → N2-Formyl-N1-(5-phospho-D-ribosyl)glycinamide + proton + 5,6,7,8-Tetrahydrofolate  (cytosol)
   Genes: ERR2221152.contigs.RAST.CDS.2403

8. Phosphoribosylformylglycinamidine Synthase, EC 6.3.5.3
   ATP + N2-Formyl-N1-(5-phospho-D-ribosyl)glycinamide + L-glutamine + Water → ADP + 2-(Formamido)-N1-(5-phospho-D-ribosyl)acetamidine + L-glutamate + proton + hydrogenphosphate  (cytosol)
   Genes: ERR2221152.contigs.RAST.CDS.2408 and unknown gene and ERR2221152.contigs.RAST.CDS.2408

9. phosphoribosylaminoimidazole synthase, EC 6.3.3.1
   ATP + 2-(Formamido)-N1-(5-phospho-D-ribosyl)acetamidine → ADP + 5-amino-1-(5-phospho-D-ribosyl)imidazole + 2 proton + hydrogenphosphate  (cytosol)
   Genes: ERR2221152.contigs.RAST.CDS.2404

10. Phosphoribosylaminoimidazole carboxylase, EC 4.1.1.21
   5-amino-1-(5-phospho-D-ribosyl)imidazole + ATP + Bicarbonate → 5-amino-1-(5-phospho-D-ribosyl)imidazole-4-carboxylate + ADP + proton + hydrogenphosphate  (cytosol)
   Genes: unknown gene and ERR2221152.contigs.RAST.CDS.2407

11. phosphoribosylaminoimidazolesuccinocarboxamide synthase, EC 6.3.2.6
   5-amino-1-(5-phospho-D-ribosyl)imidazole-4-carboxylate + L-aspartate + ATP → (S)-2-[5-Amino-1-(5-phospho-D-ribosyl)imidazole-4-carboxamido]succinate + ADP + proton + hydrogenphosphate  (cytosol)
   Genes: ERR2221152.contigs.RAST.CDS.2406

Subsystem: Purine synthesis